Nicotinate and nicotinamide metabolism in Lactobacillus delbrueckii subsp. bulgaricus
Subsystem of Lactobacillus delbrueckii subsp. bulgaricus strain LBB.B5 (Tjmoutinho/Lactobacillus), a genome-scale metabolic model of Lactobacillus delbrueckii subsp. bulgaricus. It holds 10 reactions and 8 genes.
The model file names no subsystems; reactions are grouped by the subsystem or pathway that their identifiers have in BiGG, VMH, KEGG or MetaCyc, so a group may be only a fragment of its pathway.

reaction | equation | compartment | EC | gene rule | PMID
Nicotinamide amidohydrolase | H2O + Nicotinamide => NH3 + Niacin | cytosol | 3.5.1.19, 3.5.1.4 | 1585_._21_._peg_._1735 | -
Nicotinate D-ribonucleotide:diphosphate phosphoribosyltransferase | PPi + Nicotinate ribonucleotide <=> PRPP + Niacin | cytosol | 2.4.2.11 | 1585_._21_._peg_._570 | -
Nicotinate-nucleotide:pyrophosphate phosphoribosyltransferase (carboxylating) | H+ + PRPP + Quinolinate => CO2 + PPi + Nicotinate ribonucleotide | cytosol | 2.4.2.19 | 1585_._21_._peg_._595 | -
Nicotinate D-ribonucleotide phosphohydrolase | H2O + Nicotinate ribonucleotide => Phosphate + Nicotinate D-ribonucleoside | cytosol | 3.1.3.5 | 1585_._21_._peg_._1208 | -
ATP:nicotinamide-nucleotide adenylyltransferase | ATP + Nicotinate ribonucleotide <=> PPi + Deamido-NAD | cytosol | 2.7.7.1, 2.7.7.18 | 1585_._21_._peg_._1931 or 1585_._21_._peg_._1931 | -
deamido-NAD+:ammonia ligase (AMP-forming) | ATP + NH3 + Deamido-NAD => NAD + PPi + AMP + 2 H+ | cytosol | 6.3.1.5, 6.3.5.1 | 1585_._21_._peg_._534 | -
ATP:NAD+ 2'-phosphotransferase | ATP + NAD <=> NADP + ADP + H+ | cytosol | 2.7.1.23 | 1585_._21_._peg_._99 | -
Nicotinamide ribonucleotide phosphohydrolase | H2O + Nicotinamide ribonucleotide => Phosphate + N-Ribosylnicotinamide | cytosol | 3.1.3.5 | 1585_._21_._peg_._1208 | -
ATP:N-ribosylnicotinamide 5'-phosphotransferase | ATP + N-Ribosylnicotinamide <=> ADP + H+ + Nicotinamide ribonucleotide | cytosol | 2.7.1.22 | 1585_._21_._peg_._1131 | -
ATP:nicotinamide-nucleotide adenylyltransferase | ATP + Nicotinamide ribonucleotide <=> NAD + PPi | cytosol | 2.7.7.1, 2.7.7.18 | 1585_._21_._peg_._1931 | -

Genes: 1585_._21_._peg_._1208, 1585_._21_._peg_._595, 1585_._21_._peg_._1735, 1585_._21_._peg_._1931, 1585_._21_._peg_._570, 1585_._21_._peg_._1131, 1585_._21_._peg_._99, 1585_._21_._peg_._534